Pathway: Biosynthesis of secondary metabolites - Photorhabdus thracensis (part 2 of 3)
KEGG pathway ptt01110
Organism: Photorhabdus thracensis (Prokaryotes > Bacteria > Enterobacteria > Photorhabdus)
Derived from the reference map by orthology, which does not show that the pathway is active here.

Leucine biosynthesis, 2-oxoisovalerate => 2-oxoisocaproate (module M00432, complete in this genome)
1) 3-Methyl-2-oxobutanoic acid + Acetyl-CoA <=> alpha-Isopropylmalate. alpha-Isopropylmalate + CoA <=> Acetyl-CoA + 3-Methyl-2-oxobutanoic acid + H2O (R01213, EC 2.3.3.13). Catalysed by 2-isopropylmalate synthase: VY86_14820.
2) alpha-Isopropylmalate <=> (2R,3S)-3-Isopropylmalate. alpha-Isopropylmalate <=> 2-Isopropylmaleate + H2O (R03968, EC 4.2.1.33). Catalysed by 3-isopropylmalate/(R)-2-methylmalate dehydratase large subunit: VY86_14810; 3-isopropylmalate/(R)-2-methylmalate dehydratase small subunit: leuD (VY86_14805). Then: (2R,3S)-3-Isopropylmalate <=> 2-Isopropylmaleate + H2O (R04001, EC 4.2.1.33). Catalysed by 3-isopropylmalate/(R)-2-methylmalate dehydratase large subunit: VY86_14810; 3-isopropylmalate/(R)-2-methylmalate dehydratase small subunit: leuD.
3) (2R,3S)-3-Isopropylmalate => 4-Methyl-2-oxopentanoate. (2R,3S)-3-Isopropylmalate + NAD+ <=> (2S)-2-Isopropyl-3-oxosuccinate + NADH + H+ (R04426, EC 1.1.1.85). Catalysed by 3-isopropylmalate dehydrogenase: VY86_14815. Then: 4-Methyl-2-oxopentanoate + CO2 <=> (2S)-2-Isopropyl-3-oxosuccinate (R01652). Non-enzymatic.

Phenylalanine biosynthesis, chorismate => phenylpyruvate => phenylalanine (module M00024, complete in this genome)
1) Chorismate <=> Prephenate (R01715, EC 5.4.99.5). Catalysed by chorismate mutase: VY86_05425; chorismate mutase / prephenate dehydratase: pheA (VY86_01510); chorismate mutase / prephenate dehydrogenase: tyrA (VY86_01525).
2) Prephenate <=> Phenylpyruvate. Prephenate <=> Phenylpyruvate + H2O + CO2 (R01373, EC 4.2.1.51). Catalysed by chorismate mutase / prephenate dehydratase: pheA.
3) Phenylpyruvate <=> L-Phenylalanine. L-Phenylalanine + 2-Oxoglutarate <=> Phenylpyruvate + L-Glutamate (R00694, EC 2.6.1.1, 2.6.1.57, 2.6.1.9). Catalysed by aspartate aminotransferase: VY86_22190; histidinol-phosphate aminotransferase: VY86_15510; aromatic-amino-acid transaminase: VY86_05470.

Carbapenem-3-carboxylate biosynthesis, pyrroline-5-carboxylate + malonyl-CoA => carbapenem-3-carboxylate (module M00675, complete in this genome)
1) (S)-1-Pyrroline-5-carboxylate + Malonyl-CoA <=> (2S,5S)-trans-Carboxymethylproline. Malonyl-CoA + (S)-1-Pyrroline-5-carboxylate + H2O <=> CoA + (2S,5S)-trans-Carboxymethylproline + CO2 (R10485, EC 2.3.1.226). Catalysed by carboxymethylproline synthase: VY86_09610.
2) (2S,5S)-trans-Carboxymethylproline <=> (3S,5S)-Carbapenam-3-carboxylic acid. ATP + (2S,5S)-trans-Carboxymethylproline <=> AMP + Diphosphate + (3S,5S)-Carbapenam-3-carboxylic acid (R10556, EC 6.3.3.6). Catalysed by carbapenam-3-carboxylate synthase: VY86_09615.
3) (3S,5S)-Carbapenam-3-carboxylic acid => (5R)-Carbapen-2-em-3-carboxylate. (3S,5S)-Carbapenam-3-carboxylic acid + 2-Oxoglutarate + Oxygen <=> (5R)-Carbapen-2-em-3-carboxylate + Succinate + CO2 + H2O (R10415, EC 1.14.20.3). Catalysed by (5R)-carbapenem-3-carboxylate synthase: VY86_09605.

Cysteine biosynthesis, serine => cysteine (module M00021, complete in this genome)
1) L-Serine <=> O-Acetyl-L-serine. L-Serine + Acetyl-CoA <=> O-Acetyl-L-serine + CoA (R00586, EC 2.3.1.30). Catalysed by serine O-acetyltransferase: cysE (VY86_07710).
2) O-Acetyl-L-serine + Hydrogen sulfide <=> L-Cysteine. O-Acetyl-L-serine + Hydrogen sulfide <=> L-Cysteine + Acetate (R00897, EC 2.5.1.47). Catalysed by cysteine synthase: VY86_00645.

C10-C20 isoprenoid biosynthesis, bacteria (module M00364, complete in this genome)
1) Dimethylallyl diphosphate + Isopentenyl diphosphate <=> Geranyl diphosphate. Dimethylallyl diphosphate + Isopentenyl diphosphate <=> Diphosphate + Geranyl diphosphate (R01658, EC 2.5.1.1). Catalysed by farnesyl diphosphate synthase: VY86_02685.
2) Geranyl diphosphate + Isopentenyl diphosphate <=> trans,trans-Farnesyl diphosphate. Geranyl diphosphate + Isopentenyl diphosphate <=> Diphosphate + trans,trans-Farnesyl diphosphate (R02003, EC 2.5.1.10). Catalysed by farnesyl diphosphate synthase: VY86_02685.
3) trans,trans-Farnesyl diphosphate + Isopentenyl diphosphate <=> Geranylgeranyl diphosphate. Reaction R02061. No gene is listed for this step.

Menaquinone biosynthesis, chorismate (+ polyprenyl-PP) => menaquinol (module M00116, partly present)
1) Chorismate <=> Isochorismate (R01717, EC 5.4.4.2). Catalysed by isochorismate synthase: VY86_02570.
2) Isochorismate <=> 2-Succinyl-5-enolpyruvyl-6-hydroxy-3-cyclohexene-1-carboxylate. Isochorismate + 2-Oxoglutarate <=> 2-Succinyl-5-enolpyruvyl-6-hydroxy-3-cyclohexene-1-carboxylate + CO2 (R08165, EC 2.2.1.9). Catalysed by 2-succinyl-5-enolpyruvyl-6-hydroxy-3-cyclohexene-1-carboxylate synthase: VY86_16295.
3) 2-Succinyl-5-enolpyruvyl-6-hydroxy-3-cyclohexene-1-carboxylate <=> (1R,6R)-6-Hydroxy-2-succinylcyclohexa-2,4-diene-1-carboxylate. 2-Succinyl-5-enolpyruvyl-6-hydroxy-3-cyclohexene-1-carboxylate <=> (1R,6R)-6-Hydroxy-2-succinylcyclohexa-2,4-diene-1-carboxylate + Pyruvate (R08166, EC 4.2.99.20). Catalysed by 2-succinyl-6-hydroxy-2,4-cyclohexadiene-1-carboxylate synthase: VY86_16300.
4) (1R,6R)-6-Hydroxy-2-succinylcyclohexa-2,4-diene-1-carboxylate <=> 2-Succinylbenzoate. 2-Succinylbenzoate + H2O <=> (1R,6R)-6-Hydroxy-2-succinylcyclohexa-2,4-diene-1-carboxylate (R04031, EC 4.2.1.113). Catalysed by o-succinylbenzoate synthase: VY86_16310.
5) 2-Succinylbenzoate <=> 2-Succinylbenzoyl-CoA. ATP + 2-Succinylbenzoate + CoA <=> AMP + Diphosphate + 2-Succinylbenzoyl-CoA (R04030, EC 6.2.1.26). Catalysed by o-succinylbenzoate---CoA ligase: VY86_16315.
6) 2-Succinylbenzoyl-CoA <=> 1,4-Dihydroxy-2-naphthoyl-CoA. 2-Succinylbenzoyl-CoA <=> 1,4-Dihydroxy-2-naphthoyl-CoA + H2O (R07263, EC 4.1.3.36). Catalysed by naphthoate synthase: VY86_16305.
7) 1,4-Dihydroxy-2-naphthoyl-CoA <=> 1,4-Dihydroxy-2-naphthoate. 1,4-Dihydroxy-2-naphthoyl-CoA + H2O <=> 1,4-Dihydroxy-2-naphthoate + CoA (R07262, EC 3.1.2.28). Catalysed by 1,4-dihydroxy-2-naphthoyl-CoA hydrolase: VY86_18360.
8) 1,4-Dihydroxy-2-naphthoate + all-trans-Polyprenyl diphosphate <=> Demethylmenaquinol. all-trans-Polyprenyl diphosphate + 1,4-Dihydroxy-2-naphthoate <=> Demethylmenaquinol + Diphosphate + CO2 (R10757, EC 2.5.1.74). Catalysed by 1,4-dihydroxy-2-naphthoate polyprenyltransferase: VY86_07175.
9) Demethylmenaquinol <=> Menaquinol. Demethylmenaquinol + S-Adenosyl-L-methionine <=> Menaquinol + S-Adenosyl-L-homocysteine (R09736, EC 2.1.1.163). Catalysed by demethylmenaquinone methyltransferase / 2-methoxy-6-polyprenyl-1,4-benzoquinol methylase: ubiE.

Lysine biosynthesis, DAP aminotransferase pathway, aspartate => lysine (module M00527, partly present)
1) L-Aspartate <=> 4-Phospho-L-aspartate. Reaction R00480 (VY86_05560, thrA, metL), as in step 1 of module M00018.
2) 4-Phospho-L-aspartate <=> L-Aspartate 4-semialdehyde. Reaction R02291 (VY86_08035), as in step 2 of module M00018.
3) L-Aspartate 4-semialdehyde <=> (2S,4S)-4-Hydroxy-2,3,4,5-tetrahydrodipicolinate. L-Aspartate 4-semialdehyde + Pyruvate <=> (2S,4S)-4-Hydroxy-2,3,4,5-tetrahydrodipicolinate + H2O (R10147, EC 4.3.3.7). Catalysed by 4-hydroxy-tetrahydrodipicolinate synthase: VY86_17560.
4) (2S,4S)-4-Hydroxy-2,3,4,5-tetrahydrodipicolinate <=> 2,3,4,5-Tetrahydrodipicolinate. 2,3,4,5-Tetrahydrodipicolinate + NAD+ + H2O <=> (2S,4S)-4-Hydroxy-2,3,4,5-tetrahydrodipicolinate + NADH + H+ (R04198, EC 1.17.1.8). Catalysed by 4-hydroxy-tetrahydrodipicolinate reductase: VY86_04905. Alternatively: 2,3,4,5-Tetrahydrodipicolinate + NADP+ + H2O <=> (2S,4S)-4-Hydroxy-2,3,4,5-tetrahydrodipicolinate + NADPH + H+ (R04199, EC 1.17.1.8). Catalysed by 4-hydroxy-tetrahydrodipicolinate reductase: VY86_04905.
5) 2,3,4,5-Tetrahydrodipicolinate <=> LL-2,6-Diaminoheptanedioate. Reaction R07613. No gene is listed for this step.
6) LL-2,6-Diaminoheptanedioate <=> meso-2,6-Diaminoheptanedioate (R02735, EC 5.1.1.7). Catalysed by diaminopimelate epimerase: dapF (VY86_06475).
7) meso-2,6-Diaminoheptanedioate <=> L-Lysine. meso-2,6-Diaminoheptanedioate <=> L-Lysine + CO2 (R00451, EC 4.1.1.20). Catalysed by diaminopimelate decarboxylase: VY86_11955.

dTDP-L-Rha biosynthesis, Glc-1P => dTDP-L-Rha (module M00793, partly present)
1) D-Glucose 1-phosphate <=> dTDP-glucose. dTTP + D-Glucose 1-phosphate <=> Diphosphate + dTDP-glucose (R02328, EC 2.7.7.24). Catalysed by glucose-1-phosphate thymidylyltransferase: VY86_06575.
2) dTDP-glucose <=> dTDP-4-oxo-6-deoxy-D-glucose. dTDP-glucose <=> dTDP-4-oxo-6-deoxy-D-glucose + H2O (R06513, EC 4.2.1.46). Catalysed by dTDP-glucose 4,6-dehydratase: VY86_06580.
3) dTDP-4-oxo-6-deoxy-D-glucose <=> dTDP-4-dehydro-beta-L-rhamnose. Reaction R06514. No gene is listed for this step.
4) dTDP-4-dehydro-beta-L-rhamnose <=> dTDP-L-rhamnose. Reaction R02777. No gene is listed for this step.

Further reactions
  7,9,12-Octaketide intermediate 1 <=> 7,9,12-Octaketide intermediate 2. 7,9,12-Octaketide intermediate 1 + NADPH + H+ <=> 7,9,12-Octaketide intermediate 2 + NADP+ (R09262, EC 1.1.1.-). Catalysed by ketoreductase: VY86_11235.
  18-Carbamoyl-3,5,7,9,11,13,15,17-octaoxooctadecanoyl-[acp] <=> C-9 Reduced nonaketamide. 18-Carbamoyl-3,5,7,9,11,13,15,17-octaoxooctadecanoyl-[acp] + NADPH + H+ <=> C-9 Reduced nonaketamide + NADP+ (R06642, EC 1.1.1.-). Catalysed by ketoreductase: VY86_11235.
  7,9,12-Decaketide intermediate 1 <=> 7,9,12-Decaketide intermediate 2. 7,9,12-Decaketide intermediate 1 + NADPH + H+ <=> 7,9,12-Decaketide intermediate 2 + NADP+ (R09263, EC 1.1.1.-). Catalysed by ketoreductase: VY86_11235.
  3-Oxo-OPC8-CoA <=> OPC6-CoA. OPC6-CoA + Acetyl-CoA <=> CoA + 3-Oxo-OPC8-CoA (R07891, EC 2.3.1.16). Catalysed by acetyl-CoA acyltransferase: VY86_00550, fadA (VY86_10975).
  3-Oxo-OPC6-CoA <=> OPC4-CoA. OPC4-CoA + Acetyl-CoA <=> CoA + 3-Oxo-OPC6-CoA (R07895, EC 2.3.1.16). Catalysed by acetyl-CoA acyltransferase: VY86_00550, fadA.
  3-Oxo-OPC4-CoA <=> (+)-7-Isojasmonic acid CoA. (+)-7-Isojasmonic acid CoA + Acetyl-CoA <=> CoA + 3-Oxo-OPC4-CoA (R07899, EC 2.3.1.16). Catalysed by acetyl-CoA acyltransferase: VY86_00550, fadA.
  L-Phenylalanine <=> trans-Cinnamate. L-Phenylalanine <=> trans-Cinnamate + Ammonia (R00697, EC 4.3.1.24). Catalysed by phenylalanine ammonia-lyase: VY86_19920.
  Acetyl-CoA <=> Acetoacetyl-CoA. 2 Acetyl-CoA <=> CoA + Acetoacetyl-CoA (R00238, EC 2.3.1.16, 2.3.1.9). Catalysed by acetyl-CoA C-acetyltransferase: VY86_02975; acetyl-CoA acyltransferase: VY86_00550, fadA.
  (S)-3-Hydroxy-3-methylglutaryl-CoA <=> (R)-Mevalonate. (R)-Mevalonate + CoA + 2 NADP+ <=> (S)-3-Hydroxy-3-methylglutaryl-CoA + 2 NADPH + 2 H+ (R02082, EC 1.1.1.34). Catalysed by hydroxymethylglutaryl-CoA reductase (NADPH): VY86_10495.
  trans-Anhydromevalonate 5-phosphate <=> Isopentenyl phosphate. trans-Anhydromevalonate 5-phosphate <=> Isopentenyl phosphate + CO2 (R12895, EC 4.1.1.126). Catalysed by flavin prenyltransferase: VY86_00365.
  2-Phosphoglycolate <=> Glycolate. 2-Phosphoglycolate + H2O <=> Glycolate + Orthophosphate (R01334, EC 3.1.3.18). Catalysed by phosphoglycolate phosphatase: VY86_08325, VY86_20090.
  Hydrogen peroxide <=> Oxygen. 2 Hydrogen peroxide <=> Oxygen + 2 H2O (R00009, EC 1.11.1.6). Catalysed by catalase: VY86_16320.
  Glycine <=> L-Serine. 5,10-Methylenetetrahydrofolate + Glycine + H2O <=> Tetrahydrofolate + L-Serine (R00945, EC 2.1.2.1). Catalysed by glycine hydroxymethyltransferase: VY86_00875.
  Hydroxypyruvate <=> D-Glycerate. D-Glycerate + NAD+ <=> Hydroxypyruvate + NADH + H+ (R01388, EC 1.1.1.81). Catalysed by glyoxylate/hydroxypyruvate reductase: ghrA (VY86_20555).
  Hydroxypyruvate <=> D-Glycerate. D-Glycerate + NADP+ <=> Hydroxypyruvate + NADPH + H+ (R01392, EC 1.1.1.79, 1.1.1.81). Catalysed by glyoxylate/hydroxypyruvate reductase: ghrA.
  Glycine <=> Ammonia. Glycine + Tetrahydrofolate + NAD+ <=> 5,10-Methylenetetrahydrofolate + Ammonia + CO2 + NADH + H+ (R01221, EC 1.4.1.27). Catalysed by glycine cleavage system P protein (glycine dehydrogenase): VY86_14490; dihydrolipoyl dehydrogenase: VY86_15060; glycine cleavage system T protein (aminomethyltransferase): gcvT (VY86_14500); glycine cleavage system H protein: VY86_14495.
  D-Fructose 6-phosphate <=> D-Mannose 6-phosphate. D-Mannose 6-phosphate <=> D-Fructose 6-phosphate (R00772, EC 5.3.1.8). Catalysed by mannose-6-phosphate isomerase: VY86_19440.
  Anthraniloyl-CoA <=> 2-Methylquinolin-4-ol. Anthraniloyl-CoA + 2 Malonyl-CoA <=> 2-Methylquinolin-4-ol + 3 CO2 + 3 CoA (R12049, EC 2.3.1.-). Catalysed by acyl carrier protein: VY86_06665, VY86_17150, VY86_20180.
  Indoleglycerol phosphate <=> Indole. Indoleglycerol phosphate <=> Indole + D-Glyceraldehyde 3-phosphate (R02340, EC 4.2.1.20). Catalysed by tryptophan synthase alpha chain: VY86_19055; tryptophan synthase beta chain: VY86_19060.
  L-Methionine <=> S-Adenosyl-L-methionine. Orthophosphate + Diphosphate + S-Adenosyl-L-methionine <=> ATP + L-Methionine + H2O (R00177, EC 2.5.1.6). Catalysed by S-adenosylmethionine synthetase: VY86_14775.
  Prephenate <=> L-Arogenate. Oxaloacetate + L-Arogenate <=> L-Aspartate + Prephenate (R01731, EC 2.6.1.57). Catalysed by aromatic-amino-acid transaminase: VY86_05470.
  L-Arogenate <=> L-Phenylalanine. L-Arogenate <=> L-Phenylalanine + H2O + CO2 (R00691, EC 4.2.1.51). Catalysed by chorismate mutase / prephenate dehydratase: pheA.
  L-Glutamate + L-Cysteine => gamma-L-Glutamyl-L-cysteine. ATP + L-Glutamate + L-Cysteine <=> ADP + Orthophosphate + gamma-L-Glutamyl-L-cysteine (R00894, EC 6.3.2.2). Catalysed by glutamate---cysteine ligase: VY86_01580.
  trans,trans-Farnesyl diphosphate <=> di-trans,poly-cis-Undecaprenyl diphosphate. trans,trans-Farnesyl diphosphate + 8 Isopentenyl diphosphate <=> di-trans,poly-cis-Undecaprenyl diphosphate + 8 Diphosphate (R06447, EC 2.5.1.31). Catalysed by undecaprenyl diphosphate synthase: VY86_04405.
  trans,trans-Farnesyl diphosphate <=> all-trans-Octaprenyl diphosphate. trans,trans-Farnesyl diphosphate + 5 Isopentenyl diphosphate <=> all-trans-Octaprenyl diphosphate + 5 Diphosphate (R09248, EC 2.5.1.90). Catalysed by octaprenyl-diphosphate synthase: VY86_10275.
  Acyl-carrier protein + Malonyl-CoA <=> Malonyl-[acyl-carrier protein]. Malonyl-CoA + Acyl-carrier protein <=> CoA + Malonyl-[acyl-carrier protein] (R01626, EC 2.3.1.39). Catalysed by [acyl-carrier-protein] S-malonyltransferase: VY86_17140.
  7,9,12-Decaketide intermediate 4 <=> 7,9,12-Decaketide intermediate 5. 7,9,12-Decaketide intermediate 4 + NADPH + H+ <=> 7,9,12-Decaketide intermediate 5 + NADP+ (R09264, EC 1.1.1.-). Catalysed by ketoreductase: VY86_11235.
  Acetyl-CoA <=> Malonyl-CoA. ATP + Acetyl-CoA + HCO3- <=> ADP + Orthophosphate + Malonyl-CoA (R00742, EC 6.4.1.2). Catalysed by acetyl-CoA carboxylase, biotin carboxylase subunit: VY86_13145; acetyl-CoA carboxylase carboxyl transferase subunit alpha: VY86_04350, VY86_08305; acetyl-CoA carboxylase carboxyl transferase subunit beta: VY86_00390; acetyl-CoA carboxylase biotin carboxyl carrier protein: VY86_13150; acetyl-CoA/propionyl-CoA/long-chain acyl-CoA carboxylase, biotin carboxylase, biotin carboxyl carrier protein: VY86_10790.
  Acetaldehyde <=> Acetate. Acetaldehyde + NAD+ + H2O <=> Acetate + NADH + H+ (R00710, EC 1.2.1.3). Catalysed by aldehyde dehydrogenase (NAD+): VY86_14745.
  Acetate <=> Acetyl-CoA. ATP + Acetate + CoA <=> AMP + Diphosphate + Acetyl-CoA (R00235, EC 6.2.1.1). Catalysed by acetyl-CoA synthetase: VY86_08235.
  Propanoyl-CoA + Acetyl-CoA <=> 2-Methylacetoacetyl-CoA. Propanoyl-CoA + Acetyl-CoA <=> CoA + 2-Methylacetoacetyl-CoA (R00927, EC 2.3.1.16). Catalysed by acetyl-CoA acyltransferase: VY86_00550, fadA.
  Malonyl-CoA <=> Dodecanoyl-[acyl-carrier protein]. Malonyl-CoA + Acetyl-CoA <=> Dodecanoyl-[acyl-carrier protein] (R11671). Catalysed by 3-oxoacyl-[acyl-carrier protein] reductase: VY86_06680, VY86_15365, fabG (VY86_17145); enoyl-[acyl-carrier protein] reductase I: VY86_18590; [acyl-carrier-protein] S-malonyltransferase: VY86_17140.
  L-Aspartate <=> Oxaloacetate. L-Aspartate + 2-Oxoglutarate <=> Oxaloacetate + L-Glutamate (R00355, EC 2.6.1.1). Catalysed by aspartate aminotransferase: VY86_22190.
  Oxaloacetate <=> Phosphoenolpyruvate. ATP + Oxaloacetate <=> ADP + Phosphoenolpyruvate + CO2 (R00341, EC 4.1.1.49). Catalysed by phosphoenolpyruvate carboxykinase (ATP): VY86_08420.
  Pyruvate <=> Phosphoenolpyruvate. ATP + Pyruvate + H2O <=> AMP + Phosphoenolpyruvate + Orthophosphate (R00199, EC 2.7.9.2). Catalysed by pyruvate, water dikinase: VY86_18345.
  Pyruvate <=> Phosphoenolpyruvate. ATP + Pyruvate <=> ADP + Phosphoenolpyruvate (R00200, EC 2.7.1.40). Catalysed by pyruvate kinase: VY86_18470, VY86_20355.
  Pyruvate <=> Acetyl-CoA. Pyruvate + CoA + NAD+ <=> Acetyl-CoA + CO2 + NADH + H+ (R00209, EC 1.2.1.104). Catalysed by pyruvate dehydrogenase E1 component: aceE (VY86_15050); dihydrolipoyl dehydrogenase: VY86_15060; pyruvate dehydrogenase E2 component (dihydrolipoyllysine-residue acetyltransferase): aceF (VY86_15055).
  4-Coumarate <=> 4-Hydroxystyrene. 4-Coumarate <=> 4-Hydroxystyrene + CO2 (R02952, EC 4.1.1.102). Catalysed by flavin prenyltransferase: VY86_00365.
  L-Tyrosine <=> 3-(4-Hydroxyphenyl)pyruvate. L-Tyrosine + 2-Oxoglutarate <=> 3-(4-Hydroxyphenyl)pyruvate + L-Glutamate (R00734, EC 2.6.1.1, 2.6.1.57, 2.6.1.9). Catalysed by aspartate aminotransferase: VY86_22190; histidinol-phosphate aminotransferase: VY86_15510; aromatic-amino-acid transaminase: VY86_05470.
  Dimethylallyl diphosphate <=> tRNA containing 6-isopentenyladenosine. Dimethylallyl diphosphate + tRNA adenine <=> Diphosphate + tRNA containing 6-isopentenyladenosine (R01122, EC 2.5.1.75). Catalysed by tRNA dimethylallyltransferase: miaA (VY86_06280).
  Dimethylallyl diphosphate <=> 1-Hydroxy-2-methyl-2-butenyl 4-diphosphate. Dimethylallyl diphosphate + 2 Oxidized ferredoxin + H2O <=> 1-Hydroxy-2-methyl-2-butenyl 4-diphosphate + 2 Reduced ferredoxin + 2 H+ (R08210, EC 1.17.7.4). Catalysed by 4-hydroxy-3-methylbut-2-en-1-yl diphosphate reductase: ispH.
  Isochorismate <=> (2S,3S)-2,3-Dihydro-2,3-dihydroxybenzoate. Isochorismate + H2O <=> (2S,3S)-2,3-Dihydro-2,3-dihydroxybenzoate + Pyruvate (R03037, EC 3.3.2.1). Catalysed by bifunctional isochorismate lyase / aryl carrier protein: VY86_02560.
  (2S,3S)-2,3-Dihydro-2,3-dihydroxybenzoate <=> 2,3-Dihydroxybenzoate. (2S,3S)-2,3-Dihydro-2,3-dihydroxybenzoate + NAD+ <=> 2,3-Dihydroxybenzoate + NADH + H+ (R01505, EC 1.3.1.28). Catalysed by 2,3-dihydro-2,3-dihydroxybenzoate dehydrogenase: VY86_02555.
  2,3-Dihydroxybenzoate <=> Enterochelin. 6 ATP + 3 2,3-Dihydroxybenzoate + 3 L-Serine <=> Enterochelin + 6 AMP + 6 Diphosphate (R07644, EC 6.3.2.14). Catalysed by bifunctional isochorismate lyase / aryl carrier protein: VY86_02560; enterobactin synthetase component D / holo-[acyl-carrier protein] synthase: VY86_12495; 2,3-dihydroxybenzoate---[aryl-carrier protein] ligase: entE (VY86_02565); L-serine---[L-seryl-carrier protein] ligase: VY86_02605.
  L-Valine <=> 3-Methyl-2-oxobutanoic acid. L-Valine + Pyruvate <=> 3-Methyl-2-oxobutanoic acid + L-Alanine (R01215, EC 2.6.1.66). Catalysed by valine--pyruvate aminotransferase: avtA (VY86_09415); alanine-synthesizing transaminase: VY86_16200.
  2-Oxoglutarate <=> Succinyl-CoA. 2-Oxoglutarate + CoA + NAD+ <=> Succinyl-CoA + CO2 + NADH + H+ (R08549, EC 1.2.1.105). Catalysed by 2-oxoglutarate dehydrogenase E1 component: VY86_14430; dihydrolipoyl dehydrogenase: VY86_15060; 2-oxoglutarate dehydrogenase E2 component (dihydrolipoamide succinyltransferase): VY86_14425.
  L-Glutamate <=> 2-Oxoglutarate. 2 L-Glutamate + NADP+ <=> L-Glutamine + 2-Oxoglutarate + NADPH + H+ (R00114, EC 1.4.1.13). Catalysed by glutamate synthase (NADPH) large chain: gltB (VY86_13365); glutamate synthase (NADPH) small chain: VY86_13360.
  L-Glutamate <=> L-Glutamyl 5-phosphate. ATP + L-Glutamate <=> ADP + L-Glutamyl 5-phosphate (R00239, EC 2.7.2.11). Catalysed by glutamate 5-kinase: VY86_01645.
  L-Glutamate <=> N-Acetyl-L-glutamate. Acetyl-CoA + L-Glutamate <=> CoA + N-Acetyl-L-glutamate (R00259, EC 2.3.1.1). Catalysed by amino-acid N-acetyltransferase: VY86_04630.
  N-Acetyl-L-glutamate <=> N-Acetyl-L-glutamate 5-phosphate. ATP + N-Acetyl-L-glutamate <=> ADP + N-Acetyl-L-glutamate 5-phosphate (R02649, EC 2.7.2.8). Catalysed by acetylglutamate kinase: VY86_07080.
  L-Glutamate + L-Aspartate 4-semialdehyde <=> 2-Oxoglutarate + L-2,4-Diaminobutanoate (R06977, EC 2.6.1.76). Catalysed by diaminobutyrate-2-oxoglutarate transaminase: VY86_04640.
  Uroporphyrinogen I <=> Coproporphyrinogen I. Uroporphyrinogen I <=> Coproporphyrinogen I + 4 CO2 (R04972, EC 4.1.1.37). Catalysed by uroporphyrinogen decarboxylase: hemE.
  Heme <=> Heme O. Heme + H2O + trans,trans-Farnesyl diphosphate <=> Heme O + Diphosphate (R07411, EC 2.5.1.141). Catalysed by heme o synthase: VY86_02715.
  3-Phospho-D-glycerate <=> 3-Phospho-D-glyceroyl phosphate. ATP + 3-Phospho-D-glycerate <=> ADP + 3-Phospho-D-glyceroyl phosphate (R01512, EC 2.7.2.3). Catalysed by phosphoglycerate kinase: VY86_02665.
  3-Phospho-D-glycerate <=> 3-Phosphonooxypyruvate. 3-Phospho-D-glycerate + NAD+ <=> 3-Phosphonooxypyruvate + NADH + H+ (R01513, EC 1.1.1.95). Catalysed by D-3-phosphoglycerate dehydrogenase / 2-oxoglutarate reductase: VY86_14535.
  L-Serine <=> Pyruvate. L-Serine <=> Pyruvate + Ammonia (R00220, EC 4.3.1.17, 4.3.1.19). Catalysed by L-serine dehydratase: VY86_18025; threonine dehydratase: VY86_06695.
  L-Serine <=> O-Phospho-L-serine. O-Phospho-L-serine + H2O <=> L-Serine + Orthophosphate (R00582, EC 3.1.3.3). Catalysed by phosphoserine phosphatase: serB (VY86_05305).
  O-Phospho-L-serine <=> 3-Phosphonooxypyruvate. O-Phospho-L-serine + 2-Oxoglutarate <=> 3-Phosphonooxypyruvate + L-Glutamate (R04173, EC 2.6.1.52). Catalysed by phosphoserine aminotransferase: VY86_15775.
  L-Serine <=> L-Cysteine. L-Serine + Hydrogen sulfide <=> L-Cysteine + H2O (R00891, EC 4.2.1.22). Catalysed by cystathionine beta-synthase: VY86_05290.
  L-Serine <=> L-Cystathionine. L-Serine + L-Homocysteine <=> L-Cystathionine + H2O (R01290, EC 4.2.1.22). Catalysed by cystathionine beta-synthase: VY86_05290.
  L-Cystathionine <=> L-Cysteine. L-Cystathionine + H2O <=> L-Cysteine + Ammonia + 2-Oxobutanoate (R01001, EC 4.4.1.1). Catalysed by cystathionine gamma-lyase: VY86_05285.
  L-Cystathionine <=> L-Homocysteine. L-Cystathionine + H2O <=> L-Homocysteine + Ammonia + Pyruvate (R01286, EC 4.4.1.13). Catalysed by cysteine-S-conjugate beta-lyase: VY86_13745; cysteine-S-conjugate beta-lyase: VY86_00175, VY86_00915, VY86_09645.
  2-(2'-Methylthio)ethylmalic acid <=> 3-(2'-Methylthio)ethylmalic acid (R08620, EC 4.2.1.170). Catalysed by 3-isopropylmalate/(R)-2-methylmalate dehydratase large subunit: VY86_14810.
  2-Oxo-5-methylthiopentanoic acid <=> Homomethionine. 2-Oxo-5-methylthiopentanoic acid + L-Amino acid <=> Homomethionine + 2-Oxo acid (R08622, EC 2.6.1.-). Catalysed by branched-chain amino acid aminotransferase: VY86_06705, VY86_16475.
  L-Homocysteine <=> L-Methionine. 5-Methyltetrahydropteroyltri-L-glutamate + L-Homocysteine <=> Tetrahydropteroyltri-L-glutamate + L-Methionine (R04405, EC 2.1.1.14). Catalysed by 5-methyltetrahydropteroyltriglutamate--homocysteine methyltransferase: VY86_10885.
  D-Glycerate <=> 2-Phospho-D-glycerate. D-Glycerate + ATP <=> 2-Phospho-D-glycerate + ADP (R08572, EC 2.7.1.165). Catalysed by glycerate 2-kinase: VY86_12960.
  2-Phospho-D-glycerate <=> Phosphoenolpyruvate. 2-Phospho-D-glycerate <=> Phosphoenolpyruvate + H2O (R00658, EC 4.2.1.11). Catalysed by enolase 1/2/3: eno (VY86_03880).
  2-Phospho-D-glycerate <=> 3-Phospho-D-glycerate (R01518, EC 5.4.2.11). Catalysed by 2,3-bisphosphoglycerate-dependent phosphoglycerate mutase: gpmA (VY86_14315); 2,3-bisphosphoglycerate-dependent phosphoglycerate mutase: VY86_05345.
  Ammonia <=> L-Glutamine. L-Glutamine + H2O <=> L-Glutamate + Ammonia (R00256, EC 3.5.1.2, 6.3.5.5). Catalysed by glutaminase: VY86_12245; carbamoyl-phosphate synthase large subunit: carB; carbamoyl-phosphate synthase small subunit: VY86_04900.
  L-Proline <=> (S)-1-Pyrroline-5-carboxylate. L-Proline + NAD+ <=> (S)-1-Pyrroline-5-carboxylate + NADH + H+ (R01248, EC 1.5.1.2). Catalysed by pyrroline-5-carboxylate reductase: VY86_12030.
  L-Proline <=> (S)-1-Pyrroline-5-carboxylate. L-Proline + NADP+ <=> (S)-1-Pyrroline-5-carboxylate + NADPH + H+ (R01251, EC 1.5.1.2). Catalysed by pyrroline-5-carboxylate reductase: VY86_12030.
  L-Proline <=> (S)-1-Pyrroline-5-carboxylate. L-Proline + Quinone <=> (S)-1-Pyrroline-5-carboxylate + Hydroquinone (R01253, EC 1.5.5.2). Catalysed by RHH-type transcriptional regulator, proline utilization regulon repressor / proline dehydrogenase / delta 1-pyrroline-5-carboxylate dehydrogenase: putA (VY86_21165).
  L-Proline <=> (S)-1-Pyrroline-5-carboxylate. L-Proline + FAD <=> (S)-1-Pyrroline-5-carboxylate + FADH2 (R10507, EC 1.5.-.-). Catalysed by carbapenem biosynthesis protein, putative proline dehydrogenase: VY86_09600; carbapenem biosynthesis protein CpmE: VY86_09595.
  ATP + Glycerol <=> ADP + sn-Glycerol 3-phosphate (R00847, EC 2.7.1.30). Catalysed by glycerol kinase: glpK (VY86_07195).
  Links Glycerol and Glycerone. Glycerol + NAD+ <=> Glycerone + NADH + H+ (R01034, EC 1.1.1.6). Catalysed by glycerol dehydrogenase: gldA (VY86_12895).
  Links D-Glyceraldehyde and D-Glycerate. D-Glyceraldehyde + NAD+ + H2O <=> D-Glycerate + NADH + H+ (R01752, EC 1.2.1.3). Catalysed by aldehyde dehydrogenase (NAD+): VY86_14745.
